The Consensus Genome-Scale Metabolic Model of Yeast (hongzhonglu/digital_cell_course): Transport [er, g]
Organism: Saccharomyces cerevisiae S288C
40 reactions.

1. ceramide-2' (sphinganine:n-C24:0OH) transport (r_1121)
   ceramide-2' (C24) [endoplasmic reticulum] <=> ceramide-2' (C24) [Golgi]
   Evidence: PMID 12484746

2. ceramide-2' (sphinganine:n-C26:0OH) transport (r_1122)
   ceramide-2' (C26) [endoplasmic reticulum] <=> ceramide-2' (C26) [Golgi]
   Evidence: PMID 12484746

3. ceramide-3 (Phytosphingosine:n-C24:0OH) transport (r_1123)
   ceramide-3 (C24) [endoplasmic reticulum] <=> ceramide-3 (C24) [Golgi]
   Evidence: PMID 12484746

4. ceramide-3 (Phytosphingosine:n-C26:0OH) transport (r_1124)
   ceramide-3 (C26) [endoplasmic reticulum] <=> ceramide-3 (C26) [Golgi]
   Evidence: PMID 12484746

5. ceramide transport (r_1676)
   ceramide-1 (C24) [Golgi] <=> ceramide-1 (C24) [endoplasmic reticulum]

6. ceramide transport (r_1677)
   ceramide-2 (C24) [Golgi] <=> ceramide-2 (C24) [endoplasmic reticulum]

7. ceramide transport (r_1678)
   ceramide-4 (C24) [Golgi] <=> ceramide-4 (C24) [endoplasmic reticulum]

8. ceramide transport (r_1679)
   ceramide-1 (C26) [Golgi] <=> ceramide-1 (C26) [endoplasmic reticulum]

9. ceramide transport (r_1680)
   ceramide-2 (C26) [Golgi] <=> ceramide-2 (C26) [endoplasmic reticulum]

10. ceramide transport (r_1681)
   ceramide-4 (C26) [Golgi] <=> ceramide-4 (C26) [endoplasmic reticulum]

11. IPC transport (r_1851)
   inositol-P-ceramide A (C24) [Golgi] <=> inositol-P-ceramide A (C24) [endoplasmic reticulum]

12. IPC transport (r_1852)
   inositol-P-ceramide B (C24) [Golgi] <=> inositol-P-ceramide B (C24) [endoplasmic reticulum]

13. IPC transport (r_1853)
   inositol-P-ceramide B' (C24) [Golgi] <=> inositol-P-ceramide B' (C24) [endoplasmic reticulum]

14. IPC transport (r_1854)
   inositol-P-ceramide C (C24) [Golgi] <=> inositol-P-ceramide C (C24) [endoplasmic reticulum]

15. IPC transport (r_1855)
   inositol-P-ceramide D (C24) [Golgi] <=> inositol-P-ceramide D (C24) [endoplasmic reticulum]

16. IPC transport (r_1856)
   inositol-P-ceramide A (C26) [Golgi] <=> inositol-P-ceramide A (C26) [endoplasmic reticulum]

17. IPC transport (r_1857)
   inositol-P-ceramide B (C26) [Golgi] <=> inositol-P-ceramide B (C26) [endoplasmic reticulum]

18. IPC transport (r_1858)
   inositol-P-ceramide B' (C26) [Golgi] <=> inositol-P-ceramide B' (C26) [endoplasmic reticulum]

19. IPC transport (r_1859)
   inositol-P-ceramide C (C26) [Golgi] <=> inositol-P-ceramide C (C26) [endoplasmic reticulum]

20. IPC transport (r_1860)
   inositol-P-ceramide D (C26) [Golgi] <=> inositol-P-ceramide D (C26) [endoplasmic reticulum]

21. M(IP)2C transport (r_1920)
   inositol phosphomannosylinositol phosphoceramide A (C24) [Golgi] <=> inositol phosphomannosylinositol phosphoceramide A (C24) [endoplasmic reticulum]

22. M(IP)2C transport (r_1921)
   inositol phosphomannosylinositol phosphoceramide B (C24) [Golgi] <=> inositol phosphomannosylinositol phosphoceramide B (C24) [endoplasmic reticulum]

23. M(IP)2C transport (r_1922)
   inositol phosphomannosylinositol phosphoceramide B' (C24) [Golgi] <=> inositol phosphomannosylinositol phosphoceramide B' (C24) [endoplasmic reticulum]

24. M(IP)2C transport (r_1923)
   inositol phosphomannosylinositol phosphoceramide C (C24) [Golgi] <=> inositol phosphomannosylinositol phosphoceramide C (C24) [endoplasmic reticulum]

25. M(IP)2C transport (r_1924)
   inositol phosphomannosylinositol phosphoceramide D (C24) [Golgi] <=> inositol phosphomannosylinositol phosphoceramide D (C24) [endoplasmic reticulum]

26. M(IP)2C transport (r_1925)
   inositol phosphomannosylinositol phosphoceramide A (C26) [Golgi] <=> inositol phosphomannosylinositol phosphoceramide A (C26) [endoplasmic reticulum]

27. M(IP)2C transport (r_1926)
   inositol phosphomannosylinositol phosphoceramide B (C26) [Golgi] <=> inositol phosphomannosylinositol phosphoceramide B (C26) [endoplasmic reticulum]

28. M(IP)2C transport (r_1927)
   inositol phosphomannosylinositol phosphoceramide B' (C26) [Golgi] <=> inositol phosphomannosylinositol phosphoceramide B' (C26) [endoplasmic reticulum]

29. M(IP)2C transport (r_1928)
   inositol phosphomannosylinositol phosphoceramide C (C26) [Golgi] <=> inositol phosphomannosylinositol phosphoceramide C (C26) [endoplasmic reticulum]

30. M(IP)2C transport (r_1929)
   inositol phosphomannosylinositol phosphoceramide D (C26) [Golgi] <=> inositol phosphomannosylinositol phosphoceramide D (C26) [endoplasmic reticulum]

31. MIPC transport (r_1937)
   mannosylinositol phosphorylceramide A (C24) [Golgi] <=> mannosylinositol phosphorylceramide A (C24) [endoplasmic reticulum]

32. MIPC transport (r_1938)
   mannosylinositol phosphorylceramide B (C24) [Golgi] <=> mannosylinositol phosphorylceramide B (C24) [endoplasmic reticulum]

33. MIPC transport (r_1939)
   mannosylinositol phosphorylceramide B' (C24) [Golgi] <=> mannosylinositol phosphorylceramide B' (C24) [endoplasmic reticulum]

34. MIPC transport (r_1940)
   mannosylinositol phosphorylceramide C (C24) [Golgi] <=> mannosylinositol phosphorylceramide C (C24) [endoplasmic reticulum]

35. MIPC transport (r_1941)
   mannosylinositol phosphorylceramide D (C24) [Golgi] <=> mannosylinositol phosphorylceramide D (C24) [endoplasmic reticulum]

36. MIPC transport (r_1942)
   mannosylinositol phosphorylceramide A (C26) [Golgi] <=> mannosylinositol phosphorylceramide A (C26) [endoplasmic reticulum]

37. MIPC transport (r_1943)
   mannosylinositol phosphorylceramide B (C26) [Golgi] <=> mannosylinositol phosphorylceramide B (C26) [endoplasmic reticulum]

38. MIPC transport (r_1944)
   mannosylinositol phosphorylceramide B' (C26) [Golgi] <=> mannosylinositol phosphorylceramide B' (C26) [endoplasmic reticulum]

39. MIPC transport (r_1945)
   mannosylinositol phosphorylceramide C (C26) [Golgi] <=> mannosylinositol phosphorylceramide C (C26) [endoplasmic reticulum]

40. MIPC transport (r_1946)
   mannosylinositol phosphorylceramide D (C26) [Golgi] <=> mannosylinositol phosphorylceramide D (C26) [endoplasmic reticulum]